One subsystem of AGORA 1.03 Pseudomonas alcaliphila 34, a genome-scale metabolic model of Pseudomonas alcaliphila 34: 13 reactions and 15 genes.

reaction | equation | compartment | EC | gene rule | PMID
5aizc decarboxylase | 5-amino-1-(5-phospho-D-ribosyl)imidazole-4-carboxylate + H+ => 5-amino-1-(5-phospho-D-ribosyl)imidazole + CO2 | cytosol | - | (g.25866.CDS.1852 and g.25866.CDS.1731) or g.25866.CDS.1731 or g.25866.CDS.1852 | -
Adenosine Deaminase | Adenosine + H2O + H+ => Inosine + Ammonium | cytosol | 3.5.4.4 | g.25866.CDS.845 | -
Purine-Nucleoside Phosphorylase (Inosine) | Inosine + phosphate <=> Hypoxanthine + alpha-D-Ribose 1-phosphate | cytosol | 2.4.2.1, 2.4.2.15 | g.25866.CDS.1824 | -
Purine-Nucleoside Phosphorylase (Deoxyinosine) | Deoxyinosine + phosphate <=> 2-Deoxy-D-ribose 1-phosphate + Hypoxanthine | cytosol | 2.4.2.1, 2.4.2.4 | g.25866.CDS.1824 | -
Purine-Nucleoside Phosphorylase (Deoxyadenosine) | 2-deoxyadenosine + phosphate <=> 2-Deoxy-D-ribose 1-phosphate + Adenine | cytosol | 2.4.2.1 | g.25866.CDS.1824 | -
Purine-Nucleoside Phosphorylase (Deoxyguanosine) | Deoxyguanosine + phosphate <=> 2-Deoxy-D-ribose 1-phosphate + Guanine | cytosol | 2.4.2.1, 2.4.2.4 | g.25866.CDS.1824 | -
Guanine Deaminase | Guanine + H2O + H+ => Ammonium + Xanthine | cytosol | 3.5.4.3 | (g.25866.CDS.522 or g.25866.CDS.4643) or g.25866.CDS.845 | -
xanthine phosphoribosyltransferase | 5-Phospho-alpha-D-ribose 1-diphosphate + Xanthine => Diphosphate + Xanthosine 5-phosphate | cytosol | 2.4.2.22, 2.4.2.8 | g.25866.CDS.3504 or g.25866.CDS.3839 | -
Xanthine:NAD+ Oxidoreductase | H2O + NAD+ + Xanthine => H+ + NADH + Urate | cytosol | - | g.25866.CDS.4572 and g.25866.CDS.4688 and g.25866.CDS.4572 | -
Purine-Nucleoside Phosphorylase (Guanosine) | Guanosine + phosphate <=> Guanine + alpha-D-Ribose 1-phosphate | cytosol | 2.4.2.1, 2.4.2.15 | g.25866.CDS.1824 | -
adenosine hydrolase | Adenosine + H2O => Adenine + D-ribose | cytosol | 3.2.2.1, 3.2.2.7, 3.2.2.8 | g.25866.CDS.3502 | -
5-Nucleotidase (IMP) | H2O + IMP => Inosine + phosphate | cytosol | 3.1.3.5, 3.1.3.99 | g.25866.CDS.2382 or g.25866.CDS.3190 | -
Ureidoglycine aminohydrolase | H2O + Ureidoglycine <=> Ammonium + (-)-Ureidoglycolate | cytosol | - | g.25866.CDS.3996 or g.25866.CDS.3974 | -

Subsystem: Purine catabolism